One subsystem of Psychrobacter_sp_S38_bc33_testmultiplegenomes (TheMEMOLab/SalmonMicrobialGenomeAtlas_SMGA), a genome-scale metabolic model of an organism or community that the file does not name: 5 reactions and 12 genes.

reaction | equation | compartment | EC | gene rule | PMID
Formate Dehydrogenase | Formate + NAD+ => CO2 + NADH | cytosol | 1.2.1.2 | Psychrobacter_sp._S38_bc33__testmultiplegenomes.RAST.CDS.2012 | -
glu-L[c]:ferredoxin oxidoreductase (transaminating) | Oxidized ferredoxin + 2 L-glutamate <=> 2-Oxoglutarate + Reduced ferredoxin + L-glutamine | cytosol | - | Psychrobacter_sp._S38_bc33__testmultiplegenomes.RAST.CDS.114 | -
Glyoxylate synthase, reversible | CoA + H+ + L-malate <=> Acetyl-CoA + glyoxylate + H2O | cytosol | - | Psychrobacter_sp._S38_bc33__testmultiplegenomes.RAST.CDS.471 | -
Glyoxylate Oxidase | glyoxylate + H2O + NAD+ => 2 H+ + NADH + oxalate(2-) | cytosol | - | Psychrobacter_sp._S38_bc33__testmultiplegenomes.RAST.CDS.2402 or Psychrobacter_sp._S38_bc33__testmultiplegenomes.RAST.CDS.2503 or Psychrobacter_sp._S38_bc33__testmultiplegenomes.RAST.CDS.2139 or Psychrobacter_sp._S38_bc33__testmultiplegenomes.RAST.CDS.2935 or Psychrobacter_sp._S38_bc33__testmultiplegenomes.RAST.CDS.2810 or Psychrobacter_sp._S38_bc33__testmultiplegenomes.RAST.CDS.430 | -
Phosphoglycolate Phosphatase | 2-phosphonatoglycolate(3-) + H2O => glycolate + phosphate | cytosol | 3.1.3.18 | Psychrobacter_sp._S38_bc33__testmultiplegenomes.RAST.CDS.1066 or Psychrobacter_sp._S38_bc33__testmultiplegenomes.RAST.CDS.1244 or Psychrobacter_sp._S38_bc33__testmultiplegenomes.RAST.CDS.1244 or Psychrobacter_sp._S38_bc33__testmultiplegenomes.RAST.CDS.1422 | -

Subsystem: Glyoxylate and dicarboxylate metabolism